Valine, leucine and isoleucine degradation in Catonella morbi ATCC 51271
Subsystem of 592026.3 (emmamglass/ProbioticsAndWomensHealth), a genome-scale metabolic model of Catonella morbi ATCC 51271. It holds 12 reactions and 5 genes.
The model file names no subsystems; reactions are grouped by the subsystem or pathway that their identifiers have in BiGG, VMH, KEGG or MetaCyc, so a group may be only a fragment of its pathway.
Gene identifiers with a prefix, such as flh:EJ997_05905, appear to be sequence matches in KEGG and can belong to other species.

reaction | equation | compartment | EC | gene rule | PMID
Isovaleryl-Coa Dehydrogenase | Isovaleryl-CoA + FAD <-> Dimethylacryloyl-CoA + FADH2 | cytosol | 1.3.8.4, 1.3.99.10, 1.3.99.3 | flh:EJ997_05905 | -
Enoyl-Coa Hydratase, 3-Hydroxyisovaleryl-Coa Forming | H2O + Dimethylacryloyl-CoA <-> 3-Hydroxyisovaleryl-CoA | cytosol | 4.2.1.17 | dex:HWD60_13890 | -
(S)-3-Hydroxyisobutyryl-CoA hydro-lyase | Methacrylyl-CoA + H2O <-> (S)-3-Hydroxyisobutyryl-CoA | cytosol | 4.2.1.17 | dex:HWD60_13890 | -
Unsaturated Acyl-Coa Hydratase | 2-methyl-3-hydroxy-butyryl-CoA <-> Tiglyl-CoA + H2O | cytosol | 4.2.1.17 | dex:HWD60_13890 | -
Valine Transaminase | L-Valine + 2-Oxoglutarate <-> L-Glutamate + 3-Methyl-2-oxobutanoate | cytosol | 2.6.1.42, 2.6.1.6 | adc:FOC79_01665 | -
Isoleucine Transaminase | L-Isoleucine + 2-Oxoglutarate <-> L-Glutamate + 3MOP | cytosol | 2.6.1.42 | adc:FOC79_01665 | -
BRANCHED-CHAINAMINOTRANSFERLEU-RXN | L-Leucine + 2-Oxoglutarate <-> L-Glutamate + 4MOP | cytosol | 2.6.1.42, 2.6.1.6, 2.6.1.67 | adc:FOC79_01665 | -
3-methyl-2-oxobutanoate dehydrogenase, 4-Methyl-2-oxopentanoate transforming | 4MOP + TPP + H+ <-> 3-Methyl-1-hydroxybutyl-TPP + CO2 | cytosol | 1.2.4.4 | sta:STHERM_c19760 | -
3-methyl-2-oxobutanoate dehydrogenase, 3-Methyl-2-oxopentanoate transforming | 3MOP + TPP + H+ <-> 2-Methyl-1-hydroxybutyl-TPP + CO2 | cytosol | 1.2.4.4 | sta:STHERM_c19760 | -
3-methyl-2-oxobutanoate dehydrogenase | TPP + H+ + 3-Methyl-2-oxobutanoate <-> CO2 + 2-Methyl-1-hydroxypropyl-TPP | cytosol | 1.2.4.4 | sta:STHERM_c19760 | -
3-methyl-2-oxobutanoate dehydrogenase, 2-Methyl-1-hydroxypropyl-ThPP transforming | 2-Methyl-1-hydroxypropyl-TPP + Lipoamide <-> TPP + S-(2-Methylpropionyl)-dihydrolipoamide | cytosol | 1.2.4.4 | sta:STHERM_c19760 | -
3-Hydroxy-2-methylpropanoate:NAD+ oxidoreductase | (2R)-3-hydroxy-2-methylpropanoate + NAD <-> (2S)-2-methyl-3-oxopropanoate + NADH + H+ | cytosol | 1.1.1.31, 1.1.1.35 | adc:FOC79_01885 | -

Genes: flh:EJ997_05905, dex:HWD60_13890, sta:STHERM_c19760, adc:FOC79_01665, adc:FOC79_01885